One subsystem of flattened_model_test (manuelgloeckler/ncmw), a genome-scale metabolic model of an organism or community that the file does not name: 19 reactions and 20 genes.

- L-Alanine_C3H7NO2 + 3-Methyl-2-oxobutanoate_C5H8O3 => L-Valine_C5H11NO2 + Pyruvate_C3H4O3 in the cytosol. Valine-pyruvate aminotransferase (EC 2.6.1.66), encoded by BIFADO_01153 [iBif452_fbc2__G_BIFADO_01153].
- 2-Oxoglutarate_C5H6O5 + L-Alanine_C3H7NO2 <=> Pyruvate_C3H4O3 + L-Glutamate_C5H9NO4 in the cytosol. L-alanine transaminase (EC 2.6.1.2), encoded by BIFADO_01153 [iBif452_fbc2__G_BIFADO_01153].
- 2-Oxoglutarate_C5H6O5 + L-Aspartate_C4H7NO4 <=> Oxaloacetate_C4H4O5 + L-Glutamate_C5H9NO4 in the cytosol. aspartate transaminase (EC 2.6.1.1), encoded by BIFADO_00411 [iBif452_fbc2__G_BIFADO_00411].
- ATP_C10H16N5O13P3 + Ammonium_H3N + L-Glutamate_C5H9NO4 => ADP_C10H15N5O10P2 + H+ + Phosphate_H3O4P + L-Glutamine_C5H10N2O3 in the cytosol. glutamine synthetase (EC 6.3.1.2), encoded by BIFADO_01969 [iBif452_fbc2__G_BIFADO_01969] and BIFADO_02238 [iBif452_fbc2__G_BIFADO_02238].
- ATP_C10H16N5O13P3 + H2O_H2O + L-Aspartate_C4H7NO4 + L-Glutamine_C5H10N2O3 => H+ + L-Asparagine_C4H8N2O3 + Diphosphate_H4O7P2 + AMP_C10H14N5O7P + L-Glutamate_C5H9NO4 in the cytosol. asparagine synthase (glutamine-hydrolysing) (EC 6.3.5.4), encoded by BIFADO_02176 [iBif452_fbc2__G_BIFADO_02176].
- H+ + L-Glutamate_C5H9NO4 => CO2_CO2 + 4-Aminobutanoate_C4H9NO2 in the cytosol. Glutamate Decarboxylase (EC 4.1.1.15), encoded by BIFADO_01777 [iBif452_fbc2__G_BIFADO_01777].
- H2O_H2O + NADP+_C21H28N7O17P3 + L-Glutamate_C5H9NO4 <=> H+ + Ammonium_H3N + NADPH_C21H30N7O17P3 + 2-Oxoglutarate_C5H6O5 in the cytosol. glutamate dehydrogenase (NADP) (EC 1.4.1.4), encoded by BIFADO_00163 [iBif452_fbc2__G_BIFADO_00163].
- H+ + NADPH_C21H30N7O17P3 + 2-Oxoglutarate_C5H6O5 + L-Glutamine_C5H10N2O3 => NADP+_C21H28N7O17P3 + 2 L-Glutamate_C5H9NO4 in the cytosol. glutamate synthase (NADPH) (EC 1.4.1.13), encoded by BIFADO_01257 [iBif452_fbc2__G_BIFADO_01257] and BIFADO_01258 [iBif452_fbc2__G_BIFADO_01258].
- NADH_C21H29N7O14P2 + 2-Oxoglutarate_C5H6O5 + L-Glutamine_C5H10N2O3 => NAD+_C21H27N7O14P2 + 2 L-Glutamate_C5H9NO4 in the cytosol. Glutamate synthase [NADH] (EC 1.4.1.14), encoded by BIFADO_01257 [iBif452_fbc2__G_BIFADO_01257] and BIFADO_01258 [iBif452_fbc2__G_BIFADO_01258].
- H2O_H2O + L-Asparagine_C4H8N2O3 => Ammonium_H3N + L-Aspartate_C4H7NO4 in the cytosol. L-asparaginase (EC 3.5.1.1), encoded by BIFADO_00220 [iBif452_fbc2__G_BIFADO_00220].
- L-Aspartate_C4H7NO4 <=> D-Aspartate_C4H7NO4 in the cytosol. aspartate racemase (EC 5.1.1.13), encoded by BIFADO_02186 [iBif452_fbc2__G_BIFADO_02186].
- H2O_H2O + L-Asparagine_C4H8N2O3 => Ammonium_H3N + L-Aspartate_C4H7NO4 in the cytosol. L-asparaginase (EC 3.5.1.1), encoded by FAEPRAA2165_02755 [iFap484_fbc2__G_FAEPRAA2165_02755].
- ATP_C10H16N5O13P3 + Ammonium_H3N + L-Aspartate_C4H7NO4 => H+ + L-Asparagine_C4H8N2O3 + Diphosphate_H4O7P2 + AMP_C10H14N5O7P in the cytosol. asparagine synthetase (EC 6.3.1.1), encoded by FAEPRAA2165_02806 [iFap484_fbc2__G_FAEPRAA2165_02806].
- ATP_C10H16N5O13P3 + Ammonium_H3N + L-Glutamate_C5H9NO4 => ADP_C10H15N5O10P2 + H+ + Phosphate_H3O4P + L-Glutamine_C5H10N2O3 in the cytosol. glutamine synthetase (EC 6.3.1.2), encoded by FAEPRAA2165_02489 [iFap484_fbc2__G_FAEPRAA2165_02489].
- ATP_C10H16N5O13P3 + H2O_H2O + L-Aspartate_C4H7NO4 + L-Glutamine_C5H10N2O3 => H+ + L-Asparagine_C4H8N2O3 + Diphosphate_H4O7P2 + AMP_C10H14N5O7P + L-Glutamate_C5H9NO4 in the cytosol. asparagine synthase (glutamine-hydrolysing) (EC 6.3.5.4), encoded by FAEPRAA2165_01847 [iFap484_fbc2__G_FAEPRAA2165_01847].
- 2-Oxoglutarate_C5H6O5 + L-Aspartate_C4H7NO4 <=> Oxaloacetate_C4H4O5 + L-Glutamate_C5H9NO4 in the cytosol. aspartate transaminase (EC 2.6.1.1), encoded by FAEPRAA2165_00671 [iFap484_fbc2__G_FAEPRAA2165_00671].
- H2O_H2O + NADP+_C21H28N7O17P3 + L-Glutamate_C5H9NO4 <=> H+ + Ammonium_H3N + NADPH_C21H30N7O17P3 + 2-Oxoglutarate_C5H6O5 in the cytosol. glutamate dehydrogenase (NADP) (EC 1.4.1.4), encoded by FAEPRAA2165_02184 [iFap484_fbc2__G_FAEPRAA2165_02184].
- H+ + NADPH_C21H30N7O17P3 + 2-Oxoglutarate_C5H6O5 + L-Glutamine_C5H10N2O3 => NADP+_C21H28N7O17P3 + 2 L-Glutamate_C5H9NO4 in the cytosol. glutamate synthase (NADPH) (EC 1.4.1.13), encoded by FAEPRAA2165_00732 [iFap484_fbc2__G_FAEPRAA2165_00732] and FAEPRAA2165_02189 [iFap484_fbc2__G_FAEPRAA2165_02189] and FAEPRAA2165_02500 [iFap484_fbc2__G_FAEPRAA2165_02500].
- NADH_C21H29N7O14P2 + 2-Oxoglutarate_C5H6O5 + L-Glutamine_C5H10N2O3 => NAD+_C21H27N7O14P2 + 2 L-Glutamate_C5H9NO4 in the cytosol. Glutamate synthase [NADH] (EC 1.4.1.14), encoded by FAEPRAA2165_00732 [iFap484_fbc2__G_FAEPRAA2165_00732] and FAEPRAA2165_02189 [iFap484_fbc2__G_FAEPRAA2165_02189] and FAEPRAA2165_02500 [iFap484_fbc2__G_FAEPRAA2165_02500].

Subsystem: Alanine and Aspartate and Glutamate